glycine biosynthesis II in Candidatus Gastranaerophilales bacterium HUM_7
Subsystem of 1916228.0 (lanl/friendlyNets), a genome-scale metabolic model of Candidatus Gastranaerophilales bacterium HUM_7. It holds 3 reactions.
The model file names no subsystems; reactions are grouped by the subsystem or pathway that their identifiers have in BiGG, VMH, KEGG or MetaCyc, so a group may be only a fragment of its pathway.

- DIHYDROLIPOYL-GCVH + NAD => PROTEIN-LIPOYLLYSINE + NADH + H+ in the cytosol. RXN-8629 (EC 1.8.1.4), no gene assigned.
- Glycine + H+ + PROTEIN-LIPOYLLYSINE => CO2 + AMINOMETHYLDIHYDROLIPOYL-GCVH in the cytosol. glycine:H-protein-lipoyllysine oxidoreductase (decarboxylating, acceptor-amino-methylating) (EC 1.4.4.2), no gene assigned.
- AMINOMETHYLDIHYDROLIPOYL-GCVH + Tetrahydrofolate => NH3 + 5-10-Methylenetetrahydrofolate + DIHYDROLIPOYL-GCVH in the cytosol. [protein]-8-S-aminomethyldihydrolipoyllysine:tetrahydrofolate aminomethyltransferase (ammonia-forming) (EC 2.1.2.10), no gene assigned.